Phosphotransferase system (PTS) - Bradyrhizobium sp. SK17
KEGG pathway brk02060
Organism: Bradyrhizobium sp. SK17 (Prokaryotes > Bacteria > Alphaproteobacteria > Bradyrhizobium)
Derived from the reference map by orthology, which does not show that the pathway is active here.
Class: Environmental Information Processing > Membrane transport

## Interactions and regulation (reference wiring, genes placed by orthology)
Key: -> activation, -| inhibition, => induced expression, =| repressed expression, --- binding, -+- dissociation, ..> indirect effect, -/- lost interaction, ... state change.
CWS35_09885 [ptsH] -> CWS35_09890 [manXa] (phosphorylation)
CWS35_09890 [manXa] is linked to D-Mannose 6-phosphate (relation type not given)
D-Mannose is linked to CWS35_09890 [manXa] (relation type not given)
Nitrogen is linked to ptsN (relation type not given)

## Genes
CWS35_09885: HPr family phosphocarrier protein [K02784]
CWS35_09890: PTS fructose transporter subunit IIA [K02793; EC 2.7.1.191]
ptsP (CWS35_04365): phosphoenolpyruvate--protein phosphotransferase [K08484; EC 2.7.3.9]
ptsN (CWS35_05735): PTS IIA-like nitrogen-regulatory protein PtsN [K02806; EC 2.7.1.-]
